# Chlorocyclohexane and chlorobenzene degradation - Klebsiella michiganensis KCTC 1686
KEGG pathway kox00361
Organism: Klebsiella michiganensis KCTC 1686 (Prokaryotes > Bacteria > Enterobacteria > Klebsiella)
Derived from the reference map by orthology, which does not show that the pathway is active here.
Class: Metabolism > Xenobiotics biodegradation and metabolism

## Reactions
* 2,5-Dichloro-carboxymethylenebut-2-en-4-olide => 2,5-Dichloro-4-oxohex-2-enedioate. 2,5-Dichloro-carboxymethylenebut-2-en-4-olide + H2O <=> 2,5-Dichloro-4-oxohex-2-enedioate (R06835, EC 3.1.1.45). Catalysed by carboxymethylenebutenolidase: KOX_02855, KOX_07760.
* cis-2-Chloro-4-carboxymethylenebut-2-en-1,4-olide => 2-Chloromaleylacetate. cis-2-Chloro-4-carboxymethylenebut-2-en-1,4-olide + H2O <=> 2-Chloromaleylacetate (R05511, EC 3.1.1.45). Catalysed by carboxymethylenebutenolidase: KOX_02855, KOX_07760.
* trans-4-Carboxymethylenebut-2-en-4-olide => 2-Maleylacetate. trans-4-Carboxymethylenebut-2-en-4-olide + H2O <=> 2-Maleylacetate (R06838, EC 3.1.1.45). Catalysed by carboxymethylenebutenolidase: KOX_02855, KOX_07760.
* cis-4-Carboxymethylenebut-2-en-4-olide => 2-Maleylacetate. cis-4-Carboxymethylenebut-2-en-4-olide + H2O <=> 2-Maleylacetate (R03893, EC 3.1.1.45). Catalysed by carboxymethylenebutenolidase: KOX_02855, KOX_07760.
* Protoanemonin => cis-Acetylacrylate. Protoanemonin + H2O <=> cis-Acetylacrylate (R05510, EC 3.1.1.45). Catalysed by carboxymethylenebutenolidase: KOX_02855, KOX_07760.
* 2,3,5-Trichlorodienelactone => 2,3,5-Trichloromaleylacetate. 2,3,5-Trichlorodienelactone + H2O <=> 2,3,5-Trichloromaleylacetate (R09136, EC 3.1.1.45). Catalysed by carboxymethylenebutenolidase: KOX_02855, KOX_07760.
